S63_minglc_871_04-11-2021 (andreas-wagner-uzh/community-assembly-2022): Transport (part 3 of 3)
Organism: an organism or community that the file does not name
775 reactions.
The model file names no subsystems; reactions are grouped by the subsystem or pathway that their identifiers have in BiGG, VMH, KEGG or MetaCyc, so a group may be only a fragment of its pathway.

535. ijo1366_T_ECOLI_1571_GTHRDabcpp
   H2O [cytosol] + ATP [cytosol] + gthrd [periplasm] -> ADP [cytosol] + Phosphate [cytosol] + GSH [cytosol] + H+ [cytosol]

536. ijo1366_T_ECOLI_1570_GTHRDabc2pp
   H2O [cytosol] + ATP [cytosol] + GSH [cytosol] -> ADP [cytosol] + Phosphate [cytosol] + gthrd [periplasm] + H+ [cytosol]

537. ijo1366_T_ECOLI_1941_MALTTRtexi
   malttr [extracellular space] -> malttr [periplasm]

538. ijo1366_T_ECOLI_1585_MALTTRabcpp
   H2O [cytosol] + ATP [cytosol] + malttr [periplasm] -> ADP [cytosol] + Phosphate [cytosol] + H+ [cytosol] + malttr [cytosol]

539. T_ECOLI_282_DM_AACALD
   aacald [cytosol] -> aacald [extracellular space]

540. ijo1366_T_ECOLI_1490_ALLtex
   all-D [extracellular space] <-> all-D [periplasm]

541. ijo1366_T_ECOLI_1491_ALLabcpp
   H2O [cytosol] + ATP [cytosol] + all-D [periplasm] -> ADP [cytosol] + Phosphate [cytosol] + H+ [cytosol] + all-D [cytosol]

542. T_ECOLI_1783_GALCTNLtex
   galctn-L [extracellular space] <-> galctn-L [periplasm]

543. T_ECOLI_1784_GALCTNLt2pp
   H+ [periplasm] + galctn-L [periplasm] -> H+ [cytosol] + galctn-L [cytosol]

544. ijo1366_T_ECOLI_1465_ACSERtpp
   O-Acetyl-L-serine [cytosol] -> acser [periplasm]

545. ijo1366_T_ECOLI_2045_TREtex
   tre [extracellular space] <-> tre [periplasm]

546. ijo1366_T_ECOLI_2003_TREptspp
   Phosphoenolpyruvate [cytosol] + tre [periplasm] -> Pyruvate [cytosol] + tre6p [cytosol]

547. ijo1366_T_ECOLI_1816_GLYBtex
   glyb [extracellular space] <-> glyb [periplasm]

548. ijo1366_T_ECOLI_1568_GLYBabcpp
   H2O [cytosol] + ATP [cytosol] + glyb [periplasm] -> ADP [cytosol] + Phosphate [cytosol] + H+ [cytosol] + glyb [cytosol]

549. ijo1366_T_ECOLI_1817_GLYBt2pp
   H+ [periplasm] + glyb [periplasm] -> H+ [cytosol] + glyb [cytosol]

550. ijo1366_ECOLI_1579_LIPACabcpp_nottransport
   H2O [cytosol] + ATP [cytosol] + Cold adapted KDO(2)-lipid (A) [cytosol] -> ADP [cytosol] + Phosphate [cytosol] + H+ [cytosol] + lipa_cold [periplasm]

551. ECOLI_1931_CLIPAtex_nottransport
   lipa_cold [periplasm] -> lipa_cold [extracellular space]

552. Cold lipid A transport via ABC system (periplasm to extracellular) (ijo1366_CLIPAabctex)
   H2O [cytosol] + ATP [cytosol] + lipa_cold [periplasm] -> ADP [cytosol] + Phosphate [cytosol] + H+ [cytosol] + lipa_cold [extracellular space]

553. ijo1366_T_ECOLI_1741_FE3HOXtonex
   H+ [periplasm] + fe3hox [extracellular space] -> H+ [cytosol] + fe3hox [periplasm]

554. ijo1366_T_ECOLI_1555_FE3HOXabcpp
   H2O [cytosol] + ATP [cytosol] + fe3hox [periplasm] -> ADP [cytosol] + Phosphate [cytosol] + H+ [cytosol] + fe3hox [cytosol]

555. ijo1366_T_ECOLI_1869_PIt2rpp
   Phosphate [periplasm] + H+ [periplasm] <-> Phosphate [cytosol] + H+ [cytosol]

556. ijo1366_T_ECOLI_2006_PItex
   pi [extracellular space] <-> Phosphate [periplasm]

557. ijo1366_T_ECOLI_1939_MALTHXtexi
   malthx [extracellular space] -> malthx [periplasm]

558. ijo1366_T_ECOLI_1583_MALTHXabcpp
   H2O [cytosol] + ATP [cytosol] + malthx [periplasm] -> ADP [cytosol] + Phosphate [cytosol] + H+ [cytosol] + Maltohexaose [cytosol]

559. ijo1366_T_ECOLI_1688_CYTDtex
   cytd [extracellular space] <-> cytd [periplasm]

560. ijo1366_T_ECOLI_1690_CYTDt2rpp
   H+ [periplasm] + cytd [periplasm] <-> H+ [cytosol] + cytd [cytosol]

561. ijo1366_T_ECOLI_1689_CYTDt2pp
   H+ [periplasm] + cytd [periplasm] -> H+ [cytosol] + cytd [cytosol]

562. ijo1366_T_ECOLI_1495_ANHGMtex
   anhgm [extracellular space] <-> anhgm [periplasm]

563. ijo1366_ECOLI_1496_AGMt2pp_nottransport
   H+ [periplasm] + anhgm [periplasm] -> H+ [cytosol] + N-Acetyl-D-glucosamine(anhydrous)N-Acetylmuramic acid [cytosol]

564. ijo1366_T_ECOLI_2037_TCYNTtex
   tcynt [extracellular space] <-> tcynt [periplasm]

565. ijo1366_T_ECOLI_2047_TSULtex
   tsul [extracellular space] <-> tsul [periplasm]

566. ijo1366_T_ECOLI_1637_TSULabcpp
   H2O [cytosol] + ATP [cytosol] + tsul [periplasm] -> ADP [cytosol] + Phosphate [cytosol] + H+ [cytosol] + tsul [cytosol]

567. ijo1366_T_ECOLI_1814_GLYALDtex
   glyald [extracellular space] <-> glyald [periplasm]

568. ijo1366_T_ECOLI_1815_GLYALDtpp
   glyald [periplasm] <-> glyald [cytosol]

569. ijo1366_T_ECOLI_2052_TYRtex
   tyr-L [extracellular space] <-> tyr-L [periplasm]

570. ijo1366_T_ECOLI_1886_TYRt2rpp
   H+ [periplasm] + tyr-L [periplasm] <-> H+ [cytosol] + L-Tyrosine [cytosol]

571. ijo1366_T_ECOLI_1834_GUAtex
   gua [extracellular space] <-> gua [periplasm]

572. ijo1366_T_ECOLI_1836_GUAtpp
   gua [periplasm] <-> gua [cytosol]

573. ijo1366_T_ECOLI_1835_GUAt2pp
   H+ [periplasm] + gua [periplasm] -> H+ [cytosol] + gua [cytosol]

574. ijo1366_T_ECOLI_1404_2AGPE120tipp
   2agpe120 [periplasm] -> 2-Acyl-sn-glycero-3-phosphoethanolamine (n-C12:0) [cytosol]

575. ijo1366_T_ECOLI_1919_INStex
   ins [extracellular space] <-> ins [periplasm]

576. ijo1366_T_ECOLI_1847_INSt2rpp
   H+ [periplasm] + ins [periplasm] <-> H+ [cytosol] + ins [cytosol]

577. ijo1366_T_ECOLI_1846_INSt2pp
   H+ [periplasm] + ins [periplasm] -> H+ [cytosol] + ins [cytosol]

578. ijo1366_T_ECOLI_1482_DALAtex
   ala-D [extracellular space] <-> ala-D [periplasm]

579. ijo1366_T_ECOLI_1483_DALAt2pp
   H+ [periplasm] + ala-D [periplasm] -> H+ [cytosol] + D-Alanine [cytosol]

580. ijo1366_T_ECOLI_1882_THYMt3pp
   H+ [periplasm] + thym [cytosol] -> H+ [cytosol] + thym [periplasm]

581. ijo1366_T_ECOLI_1492_ALLTNtex
   alltn [extracellular space] <-> alltn [periplasm]

582. ijo1366_T_ECOLI_1493_ALLTNt2rpp
   H+ [periplasm] + alltn [periplasm] <-> H+ [cytosol] + alltn [cytosol]

583. ijo1366_T_ECOLI_1616_PG180abcpp
   H2O [cytosol] + ATP [cytosol] + Phosphatidylglycerol (dioctadecanoyl, n-C18:0) [cytosol] -> ADP [cytosol] + Phosphate [cytosol] + H+ [cytosol] + pg180 [periplasm]

584. ijo1366_T_ECOLI_1771_G3PItex
   g3pi [extracellular space] <-> g3pi [periplasm]

585. ijo1366_T_ECOLI_1562_G3PIabcpp
   H2O [cytosol] + ATP [cytosol] + g3pi [periplasm] -> ADP [cytosol] + Phosphate [cytosol] + H+ [cytosol] + g3pi [cytosol]

586. ijo1366_T_ECOLI_2038_THMtex
   thm [extracellular space] <-> thm [periplasm]

587. ijo1366_T_ECOLI_1635_THMabcpp
   H2O [cytosol] + ATP [cytosol] + thm [periplasm] -> ADP [cytosol] + Phosphate [cytosol] + H+ [cytosol] + thm [cytosol]

588. ijo1366_T_ECOLI_1462_ACNAMtex
   acnam [extracellular space] <-> acnam [periplasm]

589. ijo1366_T_ECOLI_1463_ACNAMt2pp
   H+ [periplasm] + acnam [periplasm] -> H+ [cytosol] + acnam [cytosol]

590. ijo1366_T_ECOLI_1980_NMNtex
   nmn [extracellular space] <-> nmn [periplasm]

591. ijo1366_T_ECOLI_1899_NMNt7pp
   H2O [cytosol] + nmn [periplasm] -> H+ [cytosol] + ribose-5-phosphate [cytosol] + Nicotinamide [cytosol]

592. ijo1366_T_ECOLI_1981_NMNPtpp
   nmn [periplasm] -> Nicotinamide ribonucleotide [cytosol]

593. ijo1366_T_ECOLI_1611_PG120abcpp
   H2O [cytosol] + ATP [cytosol] + Phosphatidylglycerol (didodecanoyl, n-C12:0) [cytosol] -> ADP [cytosol] + Phosphate [cytosol] + H+ [cytosol] + pg120 [periplasm]

594. ijo1366_T_ECOLI_2059_UDPGLCURtex
   udpglcur [extracellular space] <-> udpglcur [periplasm]

595. T_ECOLI_270_DM_5DRIB
   5'-deoxyribose [cytosol] -> 5'-deoxyribose [extracellular space]

596. ijo1366_T_ECOLI_2072_XYLtex
   xyl-D [extracellular space] <-> xyl-D [periplasm]

597. ijo1366_T_ECOLI_1640_XYLabcpp
   H2O [cytosol] + ATP [cytosol] + xyl-D [periplasm] -> ADP [cytosol] + Phosphate [cytosol] + H+ [cytosol] + xyl-D [cytosol]

598. ijo1366_T_ECOLI_1894_XYLt2pp
   H+ [periplasm] + xyl-D [periplasm] -> H+ [cytosol] + xyl-D [cytosol]

599. ijo1366_T_ECOLI_1411_2AGPG120tipp
   2agpg120 [periplasm] -> 2-Acyl-sn-glycero-3-phosphoglycerol (n-C12:0) [cytosol]

600. ijo1366_T_ECOLI_2004_PHEtex
   phe-L [extracellular space] <-> phe-L [periplasm]

601. ijo1366_T_ECOLI_1868_PHEt2rpp
   phe-L [periplasm] + H+ [periplasm] <-> L-Phenylalanine [cytosol] + H+ [cytosol]

602. ijo1366_ECOLI_2055_UDCPPtppi_nottransport
   udcpp [periplasm] -> Undecaprenylphosphate [cytosol]

603. ijo1366_T_ECOLI_1825_GLYCLTtex
   glyclt [extracellular space] <-> glyclt [periplasm]

604. ijo1366_T_ECOLI_1943_MANtex
   man [extracellular space] <-> man [periplasm]

605. ijo1366_T_ECOLI_1944_MANptspp
   Phosphoenolpyruvate [cytosol] + man [periplasm] -> Pyruvate [cytosol] + man6p [cytosol]

606. ijo1366_T_ECOLI_1698_DDCAtexi
   ddca [extracellular space] -> ddca [periplasm]

607. ijo1366_ECOLI_1530_FACOAL120t2pp_nottransport
   ATP [cytosol] + CoA [cytosol] + H+ [periplasm] + ddca [periplasm] -> PPi [cytosol] + AMP [cytosol] + H+ [cytosol] + ddcacoa [cytosol]

608. ijo1366_T_ECOLI_1467_ADEtex
   ade [extracellular space] <-> ade [periplasm]

609. ijo1366_T_ECOLI_1468_ADEt2rpp
   H+ [periplasm] + ade [periplasm] <-> H+ [cytosol] + Adenine [cytosol]

610. ijo1366_T_ECOLI_1733_FE2tex
   fe2 [extracellular space] <-> Fe2+ [periplasm]

611. ijo1366_T_ECOLI_1551_FE2abcpp
   H2O [cytosol] + ATP [cytosol] + Fe2+ [periplasm] -> ADP [cytosol] + Phosphate [cytosol] + Fe2+ [cytosol] + H+ [cytosol]

612. ijo1366_T_ECOLI_1732_FE2t3pp
   Fe2+ [cytosol] + H+ [periplasm] -> Fe2+ [periplasm] + H+ [cytosol]

613. ijo1366_T_ECOLI_1735_FE2t2pp
   Fe2+ [periplasm] + H+ [periplasm] -> Fe2+ [cytosol] + H+ [cytosol]

614. ijo1366_T_ECOLI_1734_FE2tpp
   Fe2+ [periplasm] -> Fe2+ [cytosol]

615. ijo1366_T_ECOLI_1829_GSNtex
   gsn [extracellular space] <-> gsn [periplasm]

616. ijo1366_T_ECOLI_1830_GSNt2pp
   H+ [periplasm] + gsn [periplasm] -> H+ [cytosol] + gsn [cytosol]

617. ijo1366_T_ECOLI_2068_XANtex
   xan [extracellular space] <-> xan [periplasm]

618. ijo1366_T_ECOLI_1892_XANt2pp
   H+ [periplasm] + xan [periplasm] -> H+ [cytosol] + xan [cytosol]

619. ijo1366_T_ECOLI_2069_XANtpp
   xan [periplasm] <-> xan [cytosol]

620. ijo1366_T_ECOLI_2054_UACGAMtex
   uacgam [extracellular space] <-> uacgam [periplasm]

621. ijo1366_T_ECOLI_1699_DGMPtex
   dgmp [extracellular space] <-> dGMP [periplasm]

622. ijo1366_T_ECOLI_1767_G1Ptex
   g1p [extracellular space] <-> g1p [periplasm]

623. ijo1366_T_ECOLI_1623_PGP180abcpp
   H2O [cytosol] + ATP [cytosol] + Phosphatidylglycerophosphate (dioctadecanoyl, n-C18:0) [cytosol] -> ADP [cytosol] + Phosphate [cytosol] + H+ [cytosol] + pgp180 [periplasm]

624. ijo1366_T_ECOLI_1643_BUTtex
   but [extracellular space] <-> but [periplasm]

625. ijo1366_T_ECOLI_1644_BUTt2rpp
   H+ [periplasm] + but [periplasm] <-> H+ [cytosol] + but [cytosol]

626. ijo1366_T_ECOLI_1600_PA160abcpp
   H2O [cytosol] + ATP [cytosol] + 1,2-dihexadecanoyl-sn-glycerol 3-phosphate [cytosol] -> ADP [cytosol] + Phosphate [cytosol] + H+ [cytosol] + pa160 [periplasm]

627. ijo1366_T_ECOLI_1945_MAN6Ptex
   man6p [extracellular space] <-> man6p [periplasm]

628. ijo1366_T_ECOLI_1946_MAN6Pt6_2pp
   2 Phosphate [cytosol] + man6p [periplasm] -> 2 Phosphate [periplasm] + man6p [cytosol]

629. ijo1366_T_ECOLI_2013_PROtex
   pro-L [extracellular space] <-> pro-L [periplasm]

630. ijo1366_T_ECOLI_1627_PROabcpp
   H2O [cytosol] + ATP [cytosol] + pro-L [periplasm] -> ADP [cytosol] + Phosphate [cytosol] + H+ [cytosol] + L-Proline [cytosol]

631. ijo1366_T_ECOLI_2008_PPAtex
   ppa [extracellular space] <-> ppa [periplasm]

632. ijo1366_T_ECOLI_2036_TAURtex
   taur [extracellular space] <-> taur [periplasm]

633. ijo1366_T_ECOLI_1634_TAURabcpp
   H2O [cytosol] + ATP [cytosol] + taur [periplasm] -> ADP [cytosol] + Phosphate [cytosol] + H+ [cytosol] + taur [cytosol]

634. ijo1366_T_ECOLI_1930_LEUtex
   leu-L [extracellular space] <-> leu-L [periplasm]

635. ijo1366_T_ECOLI_1578_LEUabcpp
   H2O [cytosol] + ATP [cytosol] + leu-L [periplasm] -> ADP [cytosol] + Phosphate [cytosol] + H+ [cytosol] + L-Leucine [cytosol]

636. ijo1366_T_ECOLI_1854_LEUt2rpp
   H+ [periplasm] + leu-L [periplasm] <-> H+ [cytosol] + L-Leucine [cytosol]

637. ijo1366_T_ECOLI_1982_NOtex
   no [extracellular space] <-> no [periplasm]

638. ijo1366_T_ECOLI_1983_NOtpp
   no [periplasm] <-> no [cytosol]

639. ijo1366_T_ECOLI_1409_2AGPE180tipp
   2agpe180 [periplasm] -> 2-Acyl-sn-glycero-3-phosphoethanolamine (n-C18:0) [cytosol]

640. ijo1366_T_ECOLI_1669_CPGNtonex
   H+ [periplasm] + cpgn [extracellular space] -> H+ [cytosol] + cpgn [periplasm]

641. ijo1366_T_ECOLI_1541_CPGNabcpp
   H2O [cytosol] + ATP [cytosol] + cpgn [periplasm] -> ADP [cytosol] + Phosphate [cytosol] + H+ [cytosol] + cpgn [cytosol]

642. ijo1366_T_ECOLI_1715_DTMPtex
   dtmp [extracellular space] <-> dtmp [periplasm]

643. ECOLI_1720_ENLIPAtex_nottransport
   enlipa [periplasm] -> enlipa [extracellular space]

644. ijo1366_T_ECOLI_1484_ALAtex
   ala-L [extracellular space] <-> L-Alanine [periplasm]

645. ijo1366_T_ECOLI_1486_ALAt2pp
   L-Alanine [periplasm] + H+ [periplasm] -> L-Alanine [cytosol] + H+ [cytosol]

646. ijo1366_T_ECOLI_1485_ALAabcpp
   H2O [cytosol] + ATP [cytosol] + L-Alanine [periplasm] -> ADP [cytosol] + Phosphate [cytosol] + L-Alanine [cytosol] + H+ [cytosol]

647. ijo1366_T_ECOLI_1958_MNtex
   mn2 [extracellular space] <-> mn2 [periplasm]

648. ijo1366_T_ECOLI_1959_MN2tpp
   mn2 [periplasm] -> Manganese [cytosol]

649. ijo1366_T_ECOLI_1861_MN2t3pp
   Manganese [cytosol] + H+ [periplasm] -> mn2 [periplasm] + H+ [cytosol]

650. ijo1366_T_ECOLI_1862_MNt2pp
   mn2 [periplasm] + H+ [periplasm] -> Manganese [cytosol] + H+ [cytosol]

651. ijo1366_T_ECOLI_1748_FEOXAMtonex
   H+ [periplasm] + feoxam [extracellular space] -> H+ [cytosol] + feoxam [periplasm]

652. ijo1366_T_ECOLI_1558_FEOXAMabcpp
   H2O [cytosol] + ATP [cytosol] + feoxam [periplasm] -> ADP [cytosol] + Phosphate [cytosol] + H+ [cytosol] + Generic ferrioxamine-Fe-III [cytosol]

653. ijo1366_T_ECOLI_1808_GLUtex
   glu-L [extracellular space] <-> glu-L [periplasm]

654. ijo1366_T_ECOLI_1567_GLUabcpp
   H2O [cytosol] + ATP [cytosol] + glu-L [periplasm] -> ADP [cytosol] + Phosphate [cytosol] + L-Glutamate [cytosol] + H+ [cytosol]

655. ijo1366_T_ECOLI_1408_2AGPE161tipp
   2agpe161 [periplasm] -> 2-Acyl-sn-glycero-3-phosphoethanolamine (n-C16:1) [cytosol]

656. ijo1366_T_ECOLI_1848_Kt3pp
   H+ [periplasm] + K+ [cytosol] -> H+ [cytosol] + k [periplasm]

657. ijo1366_T_ECOLI_1614_PG160abcpp
   H2O [cytosol] + ATP [cytosol] + Phosphatidylglycerol (dihexadecanoyl, n-C16:0) [cytosol] -> ADP [cytosol] + Phosphate [cytosol] + H+ [cytosol] + pg160 [periplasm]

658. ijo1366_T_ECOLI_1999_PACALDtex
   pacald [extracellular space] <-> pacald [periplasm]

659. ijo1366_T_ECOLI_1867_PACALDt2rpp
   H+ [periplasm] + pacald [periplasm] <-> H+ [cytosol] + pacald [cytosol]

660. ijo1366_T_ECOLI_1478_AKGtex
   akg [extracellular space] <-> akg [periplasm]

661. ijo1366_T_ECOLI_1479_AKGt2rpp
   akg [periplasm] + H+ [periplasm] <-> 2-Oxoglutarate [cytosol] + H+ [cytosol]

662. ijo1366_T_ECOLI_1605_PE140abcpp
   H2O [cytosol] + ATP [cytosol] + Phosphatidylethanolamine (ditetradecanoyl, n-C14:0) [cytosol] -> ADP [cytosol] + Phosphate [cytosol] + H+ [cytosol] + pe140 [periplasm]

663. ijo1366_T_ECOLI_1446_ACtex
   ac [extracellular space] <-> ac [periplasm]

664. ijo1366_T_ECOLI_2021_RMNtex
   rmn [extracellular space] <-> rmn [periplasm]

665. ijo1366_T_ECOLI_1875_RMNtpp
   H+ [periplasm] + rmn [periplasm] -> H+ [cytosol] + rmn [cytosol]

666. ijo1366_T_ECOLI_1736_FE3tex
   fe3 [extracellular space] <-> fe3 [periplasm]

667. ijo1366_T_ECOLI_1552_FE3abcpp
   H2O [cytosol] + ATP [cytosol] + fe3 [periplasm] -> ADP [cytosol] + Phosphate [cytosol] + H+ [cytosol] + fe3 [cytosol]

668. ijo1366_T_ECOLI_1488_ALAALAtex
   alaala [extracellular space] <-> alaala [periplasm]

669. ijo1366_T_ECOLI_1489_ALAALAabcpp
   H2O [cytosol] + ATP [cytosol] + alaala [periplasm] -> ADP [cytosol] + Phosphate [cytosol] + H+ [cytosol] + alaala [cytosol]

670. ijo1366_T_ECOLI_1960_MNLtex
   mnl [extracellular space] <-> mnl [periplasm]

671. ijo1366_T_ECOLI_1961_MNLptspp
   Phosphoenolpyruvate [cytosol] + mnl [periplasm] -> Pyruvate [cytosol] + mnl1p [cytosol]

672. ijo1366_T_ECOLI_1661_CO2tex
   co2 [extracellular space] <-> co2 [periplasm]

673. ijo1366_T_ECOLI_1399_23CUMPtex
   23cump [extracellular space] <-> 23cump [periplasm]

674. ijo1366_ECOLI_1498_AGM4Pt2pp_nottransport
   H+ [periplasm] + anhgm4p [periplasm] -> H+ [cytosol] + anhgm4p [cytosol]

675. ijo1366_T_ECOLI_1694_DCAtex
   dca [extracellular space] <-> dca [periplasm]

676. ijo1366_ECOLI_1529_FACOAL100t2pp_nottransport
   ATP [cytosol] + CoA [cytosol] + H+ [periplasm] + dca [periplasm] -> PPi [cytosol] + AMP [cytosol] + H+ [cytosol] + Decanoyl-CoA [cytosol]

677. ijo1366_T_ECOLI_1454_ACGAL1Ptex
   acgal1p [extracellular space] <-> acgal1p [periplasm]

678. ijo1366_T_ECOLI_1768_G3PCtex
   g3pc [extracellular space] <-> g3pc [periplasm]

679. ijo1366_T_ECOLI_1559_G3PCabcpp
   H2O [cytosol] + ATP [cytosol] + g3pc [periplasm] -> ADP [cytosol] + Phosphate [cytosol] + H+ [cytosol] + g3pc [cytosol]

680. ijo1366_T_ECOLI_1500_ARBtex
   arab-L [extracellular space] <-> arab-L [periplasm]

681. ijo1366_T_ECOLI_1502_ARBt2rpp
   H+ [periplasm] + arab-L [periplasm] <-> H+ [cytosol] + arab-L [cytosol]

682. ijo1366_T_ECOLI_1499_ARBt3ipp
   H+ [periplasm] + arab-L [cytosol] -> H+ [cytosol] + arab-L [periplasm]

683. ijo1366_T_ECOLI_1501_ARBabcpp
   H2O [cytosol] + ATP [cytosol] + arab-L [periplasm] -> ADP [cytosol] + Phosphate [cytosol] + H+ [cytosol] + arab-L [cytosol]

684. T_ECOLI_1503_ARBTNtonex
   H+ [periplasm] + arbtn [extracellular space] -> H+ [cytosol] + arbtn [periplasm]

685. T_ECOLI_1504_ARBTNabcpp
   H2O [cytosol] + ATP [cytosol] + arbtn [periplasm] -> ADP [cytosol] + Phosphate [cytosol] + H+ [cytosol] + arbtn [cytosol]

686. ijo1366_T_ECOLI_1449_ACACtex
   acac [extracellular space] <-> acac [periplasm]

687. ijo1366_T_ECOLI_1450_ACACt2pp
   H+ [periplasm] + acac [periplasm] <-> H+ [cytosol] + acac [cytosol]

688. ijo1366_T_ECOLI_1601_PA161abcpp
   H2O [cytosol] + ATP [cytosol] + 1,2-dihexadec-9-enoyl-sn-glycerol 3-phosphate [cytosol] -> ADP [cytosol] + Phosphate [cytosol] + H+ [cytosol] + pa161 [periplasm]

689. ijo1366_T_ECOLI_1518_ASPtex
   asp-L [extracellular space] <-> asp-L [periplasm]

690. ijo1366_T_ECOLI_1520_ASPt2_3pp
   asp-L [periplasm] + 3 H+ [periplasm] -> L-Aspartate [cytosol] + 3 H+ [cytosol]

691. ijo1366_ASPt2pp_copy2
   asp-L [periplasm] + H+ [periplasm] <-> L-Aspartate [cytosol] + H+ [cytosol]

692. ijo1366_T_ECOLI_1522_ASPt2pp
   asp-L [periplasm] + H+ [periplasm] -> L-Aspartate [cytosol] + H+ [cytosol]

693. ijo1366_T_ECOLI_1519_ASPt2_2pp
   asp-L [periplasm] + 2 H+ [periplasm] -> L-Aspartate [cytosol] + 2 H+ [cytosol]

694. ijo1366_T_ECOLI_1521_ASPabcpp
   H2O [cytosol] + ATP [cytosol] + asp-L [periplasm] -> ADP [cytosol] + Phosphate [cytosol] + L-Aspartate [cytosol] + H+ [cytosol]

695. T_ECOLI_1953_METSOX1tex
   metsox-S-L [extracellular space] <-> metsox-S-L [periplasm]

696. T_ECOLI_1590_METSOX1abcpp
   H2O [cytosol] + ATP [cytosol] + metsox-S-L [periplasm] -> ADP [cytosol] + Phosphate [cytosol] + H+ [cytosol] + metsox-S-L [cytosol]

697. ijo1366_T_ECOLI_1620_PGP141abcpp
   H2O [cytosol] + ATP [cytosol] + Phosphatidylglycerophosphate (ditetradec-7-enoyl, n-C14:1) [cytosol] -> ADP [cytosol] + Phosphate [cytosol] + H+ [cytosol] + pgp141 [periplasm]

698. ijo1366_T_ECOLI_1923_D_LACtex
   D-Lactate [extracellular space] <-> lac-D [periplasm]

699. ijo1366_T_ECOLI_1850_D_LACt2pp
   H+ [periplasm] + lac-D [periplasm] <-> H+ [cytosol] + lac-D [cytosol]

700. ijo1366_T_ECOLI_1431_34dhpactex
   34dhpac [extracellular space] <-> 34dhpac [periplasm]

701. ijo1366_T_ECOLI_1679_CUtex
   cu [extracellular space] <-> cu [periplasm]

702. ijo1366_T_ECOLI_1386_12DGR180tipp
   12dgr180 [periplasm] -> 1,2-Diacyl-sn-glycerol (dioctadecanoyl, n-C18:0) [cytosol]

703. ijo1366_T_ECOLI_1405_2AGPE140tipp
   2agpe140 [periplasm] -> 2-Acyl-sn-glycero-3-phosphoethanolamine (n-C14:0) [cytosol]

704. ijo1366_T_ECOLI_1645_BUTSO3tex
   butso3 [extracellular space] <-> butso3 [periplasm]

705. ijo1366_T_ECOLI_1523_BUTSO3abcpp
   H2O [cytosol] + ATP [cytosol] + butso3 [periplasm] -> ADP [cytosol] + Phosphate [cytosol] + H+ [cytosol] + Butanesulfonate [cytosol]

706. ijo1366_T_ECOLI_1716_DUMPtex
   dump [extracellular space] <-> dump [periplasm]

707. ijo1366_T_ECOLI_1993_OCDCAtexi
   ocdca [extracellular space] -> ocdca [periplasm]

708. ijo1366_ECOLI_1534_FACOAL180t2pp_nottransport
   ATP [cytosol] + CoA [cytosol] + H+ [periplasm] + ocdca [periplasm] -> PPi [cytosol] + AMP [cytosol] + H+ [cytosol] + stcoa [cytosol]

709. ijo1366_T_ECOLI_2042_THMDtex
   thymd [extracellular space] <-> thymd [periplasm]

710. ijo1366_T_ECOLI_1883_THMDt2pp
   H+ [periplasm] + thymd [periplasm] -> H+ [cytosol] + thymd [cytosol]

711. ijo1366_T_ECOLI_1884_THMDt2rpp
   H+ [periplasm] + thymd [periplasm] <-> H+ [cytosol] + thymd [cytosol]

712. 3-hydroxypropionate transport via diffusion (extracellular to periplasm) (ijo1366_3HPPtex)
   3-Hydroxypropanoate; C01013 [extracellular space] <-> 3-Hydroxypropanoate; C01013 [periplasm]

713. 3-hydroxypropionate transport via proton symport (periplasm) (ijo1366_3HPPtpp)
   H+ [cytosol] + 3hpp [cytosol] -> 3-Hydroxypropanoate; C01013 [periplasm] + H+ [periplasm]

714. 5-Methylthio-D-ribose transport via proton diffusion (extracellular to periplasm) (ijo1366_5MTRtex)
   5-Methylthio-D-ribose; C03089 [extracellular space] <-> 5-Methylthio-D-ribose; C03089 [periplasm]

715. 5-Methylthio-D-ribose transport via proton symport (periplasm) (ijo1366_5MTRtpp)
   H+ [cytosol] + 5mtr [cytosol] -> 5-Methylthio-D-ribose; C03089 [periplasm] + H+ [periplasm]

716. Arabinose modified core oligosaccharide lipid A transport via ABC system (periplasm to extracellular) (ijo1366_ACOLIPAabctex)
   H2O [cytosol] + ATP [cytosol] + acolipa [periplasm] -> ADP [cytosol] + Phosphate [cytosol] + H+ [cytosol] + acolipa [extracellular space]

717. Aerobactin transport via ton system (extracellular) (ijo1366_ARBTNtonex)
   H+ [periplasm] + Aerobactin [extracellular space] -> H+ [cytosol] + Aerobactin [periplasm]

718. Aerobactin transport via ABC system (periplasm) (ijo1366_ARBTNabcpp)
   H2O [cytosol] + ATP [cytosol] + Aerobactin [periplasm] -> ADP [cytosol] + Phosphate [cytosol] + H+ [cytosol] + Aerobactin [cytosol]

719. Arbutin transport via diffusion (extracellular to periplasm) (ijo1366_ARBTtex)
   Arbutin; C06186 [extracellular space] -> Arbutin; C06186 [periplasm]

720. Arbutin transport via PEP:Pyr PTS (periplasm) (ijo1366_ARBTptspp)
   Phosphoenolpyruvate [cytosol] + Arbutin; C06186 [periplasm] -> Pyruvate [cytosol] + arbt6p [cytosol]

721. Biotin transport via diffusion (extracellular to periplasm) (ijo1366_BTNtex)
   Biotin; C00120 [extracellular space] <-> Biotin; C00120 [periplasm]

722. Biotin transport via proton symport (periplasm) (ijo1366_BTNt2ipp)
   H+ [periplasm] + Biotin; C00120 [periplasm] -> H+ [cytosol] + btn [cytosol]

723. Chitobiose transport via diffusion (extracellular to periplasm) (ijo1366_CHTBStex)
   N,N'-diacetylchitobiose; C01674 [extracellular space] <-> N,N'-diacetylchitobiose; C01674 [periplasm]

724. Chitobiose transport via PEP:Pyr PTS (periplasm) (ijo1366_CHTBSptspp)
   Phosphoenolpyruvate [cytosol] + N,N'-diacetylchitobiose; C01674 [periplasm] -> Pyruvate [cytosol] + Diacetylchitobiose-6-phosphate [cytosol]

725. Chloride (Cl-1) transport via diffusion (extracellular to periplasm) (ijo1366_CLtex)
   Chloride; C00698 [extracellular space] <-> Chloride; C00698 [periplasm]

726. Chloride transport out via proton antiport (2:1) (periplasm) (ijo1366_CLt3_2pp)
   H+ [cytosol] + 2 Chloride; C00698 [periplasm] -> H+ [periplasm] + 2 cl [cytosol]

727. Core oligosaccharide lipid A diphosphate transport via ABC system (periplasm to extracellular) (ijo1366_COLIPAPabctex)
   H2O [cytosol] + ATP [cytosol] + Core oligosaccharide lipid A diphosphate [periplasm] -> ADP [cytosol] + Phosphate [cytosol] + H+ [cytosol] + Core oligosaccharide lipid A diphosphate [extracellular space]

728. Enterobacterial common antigen (x4) core oligosaccharide lipid A transport via ABC system (periplasm to extracellular) (ijo1366_ECA4COLIPAabctex)
   H2O [cytosol] + ATP [cytosol] + eca4colipa [periplasm] -> ADP [cytosol] + Phosphate [cytosol] + H+ [cytosol] + eca4colipa [extracellular space]

729. Phosphoethanolamine lipid A transport via ABC system (periplasm to extracellular) (ijo1366_ENLIPAabctex)
   H2O [cytosol] + ATP [cytosol] + enlipa [periplasm] -> ADP [cytosol] + Phosphate [cytosol] + H+ [cytosol] + enlipa [extracellular space]

730. Fe(III)hydroxamate unloaded secretion (ijo1366_FE3HOXUtex)
   H+ [periplasm] + fe3hox-un [cytosol] -> H+ [cytosol] + fe3hox-un [periplasm]

731. Ferrichrome (minus Fe) secretion (to periplasm) (ijo1366_FECRMUtpp)
   H+ [periplasm] + fecrm-un [cytosol] -> H+ [cytosol] + fecrm-un [periplasm]

732. Ferroxamine (minus Fe3) secretion (to periplasm) (ijo1366_FEOXAMUtpp)
   H+ [periplasm] + feoxam-un [cytosol] -> H+ [cytosol] + feoxam-un [periplasm]

733. L-galactonate transport via diffusion (extracellular to periplasm) (ijo1366_GALCTNLtex)
   L-Galactonate; C15930 [extracellular space] <-> L-Galactonate; C15930 [periplasm]

734. L-galactonate transport via proton symport (periplasm) (ijo1366_GALCTNLt2pp)
   H+ [periplasm] + L-Galactonate; C15930 [periplasm] -> H+ [cytosol] + galctn-L [cytosol]

735. L-alanyl-D-glutamate transport via diffusion (extracellular to periplasm) (ijo1366_LALADGLUtex)
   L-alanine-D-glutamate [extracellular space] <-> L-alanine-D-glutamate [periplasm]

736. L-alanyl-D-glutamate transport in via proton symport (periplasm) (ijo1366_LALADGLUtpp)
   H+ [periplasm] + L-alanine-D-glutamate [periplasm] -> H+ [cytosol] + L-alanine-D-glutamate [cytosol]

737. L-alanyl-L-glutamate transport via diffusion (extracellular to periplasm) (ijo1366_LALALGLUtex)
   L-alanine-L-glutamate [extracellular space] <-> L-alanine-L-glutamate [periplasm]

738. L-alanyl-L-glutamate transport in via proton symport (periplasm) (ijo1366_LALALGLUtpp)
   H+ [periplasm] + L-alanine-L-glutamate [periplasm] -> H+ [cytosol] + L-alanine-L-glutamate [cytosol]

739. Lipoate transport via diffusion (extracellular to periplasm) (ijo1366_LIPOtex)
   Lipoate; C00725 [extracellular space] <-> Lipoate; C00725 [periplasm]

740. Lipoate transport via proton symport (periplasm) (ijo1366_LIPOt2pp)
   H+ [periplasm] + Lipoate; C00725 [periplasm] -> H+ [cytosol] + lipoate [cytosol]

741. Methanol transport via diffusion (extracellular to periplasm) (ijo1366_MEOHtex)
   Methanol; C00132 [extracellular space] <-> Methanol; C00132 [periplasm]

742. Methanol reversible transport via diffusion (periplasm) (ijo1366_MEOHtrpp)
   Methanol; C00132 [periplasm] <-> meoh [cytosol]

743. L-methionine S-oxide diffusion (extracellular) (ijo1366_METSOX1tex)
   metsox_S__L_e; L-Methionine Sulfoxide [extracellular space] <-> metsox_S__L_p; L-Methionine Sulfoxide [periplasm]

744. L-methionine S-oxide transport via ABC system (periplasm) (ijo1366_METSOX1abcpp)
   H2O [cytosol] + ATP [cytosol] + metsox_S__L_p; L-Methionine Sulfoxide [periplasm] -> ADP [cytosol] + Phosphate [cytosol] + H+ [cytosol] + metsox-S-L [cytosol]

745. Murein polymerizing transglycosylase (ijo1366_MPTG)
   2 uaagmda [cytosol] -> 2 H+ [cytosol] + 2 udcpdp [cytosol] + murein5p5p [periplasm]

746. Pyridoxamine transport via diffusion (extracellular) (ijo1366_PYDAMtex)
   Pyridoxamine; C00534 [extracellular space] <-> Pyridoxamine; C00534 [periplasm]

747. Pyridoxamine import (ijo1366_PYDAMtpp)
   Pyridoxamine; C00534 [periplasm] -> pydam [cytosol]

748. Pyridoxine transport via diffusion (extracellular) (ijo1366_PYDXNtex)
   Pyridoxine; C00314 [extracellular space] <-> Pyridoxine; C00314 [periplasm]

749. Pyridoxine import (ijo1366_PYDXNtpp)
   Pyridoxine; C00314 [periplasm] -> pydxn [cytosol]

750. Pyridoxal transport via diffusion (extracellular) (ijo1366_PYDXtex)
   Pyridoxal; C00250 [extracellular space] <-> Pyridoxal; C00250 [periplasm]

751. Pyridoxal import (ijo1366_PYDXtpp)
   Pyridoxal; C00250 [periplasm] -> pydx [cytosol]

752. Quinate transport via diffusion (extracellular to periplasm) (ijo1366_QUIN2tex)
   Quinate; C00296 [extracellular space] <-> Quinate; C00296 [periplasm]

753. Quinate transport (periplasm) (ijo1366_QUIN2tpp)
   Quinate; C00296 [periplasm] <-> quin [cytosol]

754. D-tartrate transport via diffusion (extracellular to periplasm) (ijo1366_TARTRDtex)
   D-tartrate; C02107 [extracellular space] <-> D-tartrate; C02107 [periplasm]

755. D-tartrate transport via proton symport (3 H) (periplasm) (ijo1366_TARTt2_3pp)
   3 H+ [periplasm] + D-tartrate; C02107 [periplasm] -> 3 H+ [cytosol] + tartr-D [cytosol]

756. ijo1366_T_ECOLI_1526_CD2abcpp
   H2O [cytosol] + ATP [cytosol] + cd2 [cytosol] -> ADP [cytosol] + Phosphate [cytosol] + H+ [cytosol] + cd2 [periplasm]

757. ijo1366_T_ECOLI_1653_CD2tpp
   cd2 [periplasm] -> cd2 [cytosol]

758. ijo1366_T_ECOLI_1651_CD2t3pp
   H+ [periplasm] + cd2 [cytosol] -> H+ [cytosol] + cd2 [periplasm]

759. ijo1366_T_ECOLI_1672_CRNt8pp
   crn [periplasm] + crn-D [cytosol] -> crn [cytosol] + crn-D [periplasm]

760. ijo1366_T_ECOLI_1542_CRNDabcpp
   H2O [cytosol] + ATP [cytosol] + crn-D [periplasm] -> ADP [cytosol] + Phosphate [cytosol] + H+ [cytosol] + crn-D [cytosol]

761. ijo1366_T_ECOLI_1670_CRNDt2rpp
   H+ [periplasm] + crn-D [periplasm] <-> H+ [cytosol] + crn-D [cytosol]

762. Chloramphenicol transport via diffusion (extracellular to periplasm) (ijo1366_CMtex)
   Chloramphenicol; C00918 [extracellular space] <-> Chloramphenicol; C00918 [periplasm]

763. Chloramphenicol transport via TolC system (ijo1366_CMtpp)
   H+ [periplasm] + Chloramphenicol; C00918 [periplasm] -> H+ [cytosol] + Chloramphenicol; C00918 [extracellular space]

764. Doxorubicin transport via diffusion (extracellular to periplasm) (ijo1366_DOXRBCNtex)
   Doxorubicin; C01661 [extracellular space] <-> Doxorubicin; C01661 [periplasm]

765. Doxorubicin transport via TolC system (ijo1366_DOXRBCNtpp)
   H+ [periplasm] + Doxorubicin; C01661 [periplasm] -> H+ [cytosol] + Doxorubicin; C01661 [extracellular space]

766. Fusidic acid transport via diffusion (extracellular to periplasm) (ijo1366_FUSAtex)
   Fusidic acid; C06694 [extracellular space] <-> Fusidic acid; C06694 [periplasm]

767. Fusidic acid transport via TolC system (ijo1366_FUSAtpp)
   H+ [periplasm] + Fusidic acid; C06694 [periplasm] -> H+ [cytosol] + Fusidic acid; C06694 [extracellular space]

768. Minocycline transport via diffusion (extracellular to periplasm) (ijo1366_MINCYCtex)
   Minocycline; C07225 [extracellular space] <-> Minocycline; C07225 [periplasm]

769. Minocycline transport via TolC system (ijo1366_MINCYCtpp)
   H+ [periplasm] + Minocycline; C07225 [periplasm] -> H+ [cytosol] + Minocycline; C07225 [extracellular space]

770. Novobiocin transport via diffusion (extracellular to periplasm) (ijo1366_NOVBCNtex)
   Novobiocin; C05080 [extracellular space] <-> Novobiocin; C05080 [periplasm]

771. Novobiocin transport via TolC system (ijo1366_NOVBCNtpp)
   H+ [periplasm] + Novobiocin; C05080 [periplasm] -> H+ [cytosol] + Novobiocin; C05080 [extracellular space]

772. Rifampin transport via diffusion (extracellular to periplasm) (ijo1366_RFAMPtex)
   Rifampin; C06688 [extracellular space] <-> Rifampin; C06688 [periplasm]

773. Rifampin transport via TolC system (ijo1366_RFAMPtpp)
   H+ [periplasm] + Rifampin; C06688 [periplasm] -> H+ [cytosol] + Rifampin; C06688 [extracellular space]

774. Tetracycline transport via diffusion (extracellular to periplasm) (ijo1366_TTRCYCtex)
   Tetracycline; C06570 [extracellular space] <-> Tetracycline; C06570 [periplasm]

775. Tetracycline transport via TolC system (ijo1366_TTRCYCtpp)
   H+ [periplasm] + Tetracycline; C06570 [periplasm] -> H+ [cytosol] + Tetracycline; C06570 [extracellular space]